KBase model GCF_000007125.1: Phenylalanine, tyrosine and tryptophan biosynthesis
Organism: Brucella melitensis bv. 1 str. 16M
19 reactions and 18 genes.
The model file names no subsystems; reactions are grouped by the subsystem or pathway that their identifiers have in BiGG, VMH, KEGG or MetaCyc, so a group may be only a fragment of its pathway.

1. ATP:shikimate 3-phosphotransferase (rxn01739_c0), EC 2.7.1.71
   ATP + Shikimate ⇌ ADP + H+ + 3-phosphoshikimate  (cytosol)
   Genes: BME_RS00190

2. Phosphoenolpyruvate:3-phosphoshikimate 5-O-(1-carboxyvinyl)-transferase (rxn02476_c0), EC 2.5.1.19
   Phosphoenolpyruvate + 3-phosphoshikimate ⇌ Phosphate + 5-O--1-Carboxyvinyl-3-phosphoshikimate  (cytosol)
   Genes: aroA

3. 5-O-(1-Carboxyvinyl)-3-phosphoshikimate phosphate-lyase (chorismate-forming) (rxn01255_c0), EC 4.2.3.5
   5-O--1-Carboxyvinyl-3-phosphoshikimate → Phosphate + Chorismate  (cytosol)
   Genes: aroC

4. Chorismate pyruvate-lyase (amino-accepting) (rxn00727_c0), EC 4.1.3.27
   L-Glutamine + Chorismate → Pyruvate + L-Glutamate + H+ + Anthranilate  (cytosol)
   Genes: BME_RS02245

5. N-(5-Phospho-D-ribosyl)anthranilate:pyrophosphate phosphoribosyl-transferase (rxn00791_c0), EC 2.4.2.18
   Anthranilate + PRPP → PPi + H+ + N-5-phosphoribosyl-anthranilate  (cytosol)
   Genes: trpD

6. N-(5-Phospho-beta-D-ribosyl)anthranilate ketol-isomerase (rxn02508_c0), EC 5.3.1.24
   N-5-phosphoribosyl-anthranilate ⇌ 1-(2-carboxyphenylamino)-1-deoxyribulose 5-phosphate  (cytosol)
   Genes: BME_RS09990

7. 1-(2-Carboxyphenylamino)-1-deoxy-D-ribulose-5-phosphate carboxy-lyase(cyclizing) (rxn02507_c0), EC 4.1.1.48
   H+ + 1-(2-carboxyphenylamino)-1-deoxyribulose 5-phosphate → H2O + CO2 + Indoleglycerol phosphate  (cytosol)
   Genes: trpC

8. (1S,2R)-1-C-(indol-3-yl)glycerol 3-phosphate D-glyceraldehyde-3-phosphate-lyase (rxn01682_c0), EC 4.1.2.8, 4.2.1.20
   Indoleglycerol phosphate ⇌ Glyceraldehyde3-phosphate + indol  (cytosol)
   Genes: trpA and trpB

9. L-serine hydro-lyase (adding indole; L-tryptophan-forming) (rxn00474_c0), EC 4.2.1.122, 4.2.1.20
   L-Serine + indol → H2O + L-Tryptophan  (cytosol)
   Genes: trpA and trpB

10. chorismate pyruvate-lyase (amino-accepting; anthranilate-forming) (rxn00726_c0), EC 4.1.3.27
   NH3 + Chorismate → H2O + Pyruvate + H+ + Anthranilate  (cytosol)
   Genes: BME_RS02245

11. Chorismate pyruvatemutase (rxn01256_c0), EC 5.4.99.5
   Chorismate → Prephenate  (cytosol)

12. Prephenate:NAD+ oxidoreductase(decarboxylating) (rxn01268_c0), EC 1.3.1.12
   NAD + Prephenate → NADH + CO2 + p-hydroxyphenylpyruvate  (cytosol)
   Genes: BME_RS00365

13. Prephenate:NADP+ oxidoreductase(decarboxylating) (rxn01269_c0), EC 1.3.1.13
   NADP + Prephenate → NADPH + CO2 + p-hydroxyphenylpyruvate  (cytosol)
   Genes: BME_RS00365

14. prephenate hydro-lyase (decarboxylating; phenylpyruvate-forming) (rxn01000_c0), EC 4.2.1.51, 4.2.1.91
   H+ + Prephenate → H2O + CO2 + Phenylpyruvate  (cytosol)
   Genes: BME_RS09440

15. L-arogenate:2-oxoglutarate aminotransferase (rxn01270_c0), EC 2.6.1.57, 2.6.1.78
   Oxaloacetate + Pretyrosine ⇌ L-Aspartate + Prephenate  (cytosol)
   Genes: hisC

16. Shikimate:NADP+ 3-oxidoreductase (rxn01740_c0), EC 1.1.1.25, 1.1.1.282
   NADP + Shikimate ⇌ NADPH + H+ + 3-Dehydroshikimate  (cytosol)
   Genes: BME_RS10470 and BME_RS14450 and BME_RS10185

17. Phosphoenolpyruvate:D-erythrose-4-phosphate C-(1-carboxyvinyl)transferase (phosphate hydrolysing, 2-carboxy-2-oxoethyl-forming) (rxn01332_c0), EC 2.5.1.54, 4.1.2.15
   H2O + Phosphoenolpyruvate + D-Erythrose4-phosphate → Phosphate + DAHP  (cytosol)
   Genes: BME_RS04840

18. 2-Dehydro-3-deoxy-D-arabino-heptonate 7-phosphate phosphate-lyase (cyclyzing) (rxn02212_c0), EC 4.2.3.4
   DAHP → Phosphate + 5-Dehydroquinate  (cytosol)
   Genes: aroB

19. 3-Dehydroquinate hydro-lyase (rxn02213_c0), EC 4.2.1.10
   5-Dehydroquinate → H2O + 3-Dehydroshikimate  (cytosol)
   Genes: aroQ